Phosphonate and phosphinate metabolism in Blautia coccoides == Blautia producta (metagenomic species pangenome msp_0180)
Subsystem of Gut microbiome atlas model msp_0180, a genome-scale metabolic model of Blautia coccoides == Blautia producta (metagenomic species pangenome msp_0180). It holds 5 reactions.
The model file names no subsystems; reactions are grouped by the subsystem or pathway that their identifiers have in BiGG, VMH, KEGG or MetaCyc, so a group may be only a fragment of its pathway.

1. Phosphoenolpyruvate 2,3-phosphonomutase (rxn00462), EC 5.4.2.9
   Phosphoenolpyruvate → H+ + 3-Phosphonopyruvate  (cytosol)

2. 3-phosphonopyruvate carboxy-lyase (rxn02845), EC 4.1.1.82
   H+ + 3-Phosphonopyruvate → CO2 + Phosphonoacetaldehyde  (cytosol)

3. 2-Phosphonoacetaldehyde phosphonohydrolase (rxn00537), EC 3.11.1.1
   H2O + Phosphonoacetaldehyde → Phosphate + Acetaldehyde  (cytosol)

4. (2-Aminoethyl)phosphonate:pyruvate aminotransferase (rxn02900), EC 2.6.1.37
   Pyruvate + Ciliatine ⇌ L-Alanine + Phosphonoacetaldehyde  (cytosol)

5. acetyl-CoA:demethylphosphinothricin N-acetyltransferase (rxn14043), EC 2.3.1.-, 2.3.1.183
   Acetyl-CoA + Demethylphosphinothricin ⇌ CoA + N-Adpt  (cytosol)